A KEGG organism pathway
Organism: Rhodovulum sulfidophilum (Prokaryotes > Bacteria > Alphaproteobacteria > Rhodovulum) (part 2 of 2)
Derived from the reference map by orthology, which does not show that the pathway is active here.

Reaction sequence 13 (genes listed for only part of it)
3) 3-Ketoglutaryl-[acp] methyl ester => 3-Hydroxyglutaryl-[acp] methyl ester. 3-Ketoglutaryl-[acp] methyl ester + NADPH + H+ <=> 3-Hydroxyglutaryl-[acp] methyl ester + NADP+ (R10116, EC 1.1.1.100). Catalysed by 3-oxoacyl-[acyl-carrier protein] reductase: NHU_01371, fabG (NHU_02322), NHU_04399, fabG (NHU_04405).
4) 3-Hydroxyglutaryl-[acp] methyl ester => Enoylglutaryl-[acp] methyl ester. 3-Hydroxyglutaryl-[acp] methyl ester <=> Enoylglutaryl-[acp] methyl ester + H2O (R10117, EC 4.2.1.59). Catalysed by 3-hydroxyacyl-[acyl-carrier-protein] dehydratase: fabZ (NHU_02084).
5) Enoylglutaryl-[acp] methyl ester => Glutaryl-[acp] methyl ester. Enoylglutaryl-[acp] methyl ester + NADPH + H+ <=> Glutaryl-[acp] methyl ester + NADP+ (R10118, EC 1.3.1.10). Catalysed by enoyl-[acyl-carrier protein] reductase I: NHU_01050, fabI2 (NHU_02694), fabI (NHU_02772).
6) Glutaryl-[acp] methyl ester => 3-Ketopimeloyl-[acp] methyl ester. Glutaryl-[acp] methyl ester + Malonyl-[acyl-carrier protein] <=> 3-Ketopimeloyl-[acp] methyl ester + CO2 + Acyl-carrier protein (R10119, EC 2.3.1.179, 2.3.1.41). Catalysed by 3-oxoacyl-[acyl-carrier-protein] synthase I: fabB; 3-oxoacyl-[acyl-carrier-protein] synthase II: NHU_02929.
7) 3-Ketopimeloyl-[acp] methyl ester => 3-Hydroxypimeloyl-[acp] methyl ester. 3-Ketopimeloyl-[acp] methyl ester + NADPH + H+ <=> 3-Hydroxypimeloyl-[acp] methyl ester + NADP+ (R10120, EC 1.1.1.100). Catalysed by 3-oxoacyl-[acyl-carrier protein] reductase: NHU_01371, fabG, NHU_04399.
8) 3-Hydroxypimeloyl-[acp] methyl ester => Enoylpimeloyl-[acp] methyl ester. 3-Hydroxypimeloyl-[acp] methyl ester <=> Enoylpimeloyl-[acp] methyl ester + H2O (R10121, EC 4.2.1.59). Catalysed by 3-hydroxyacyl-[acyl-carrier-protein] dehydratase: fabZ.
9) Enoylpimeloyl-[acp] methyl ester => Pimeloyl-[acyl-carrier protein] methyl ester. Enoylpimeloyl-[acp] methyl ester + NADPH + H+ <=> Pimeloyl-[acyl-carrier protein] methyl ester + NADP+ (R10122, EC 1.3.1.10). Catalysed by enoyl-[acyl-carrier protein] reductase I: NHU_01050, fabI2, fabI.
10) Pimeloyl-[acyl-carrier protein] methyl ester => Pimeloyl-[acyl-carrier protein]. Reaction R09725. No gene is listed for this step.

Reaction sequence 14
1) L-Glutamine => Carbamoyl phosphate. 2 ATP + L-Glutamine + HCO3- + H2O <=> 2 ADP + Orthophosphate + L-Glutamate + Carbamoyl phosphate (R00575, EC 6.3.5.5). Catalysed by carbamoyl-phosphate synthase large subunit: carB (NHU_03057); carbamoyl-phosphate synthase small subunit: carA (NHU_02571).
2) Carbamoyl phosphate => N-Carbamoyl-L-aspartate. Carbamoyl phosphate + L-Aspartate <=> Orthophosphate + N-Carbamoyl-L-aspartate (R01397, EC 2.1.3.2). Catalysed by aspartate carbamoyltransferase catalytic subunit: pyrB (NHU_02850).
3) N-Carbamoyl-L-aspartate => (S)-Dihydroorotate. (S)-Dihydroorotate + H2O <=> N-Carbamoyl-L-aspartate (R01993, EC 3.5.2.3). Catalysed by dihydroorotase: NHU_02161, NHU_02852.
4) (S)-Dihydroorotate => Orotate. (S)-Dihydroorotate + Quinone <=> Orotate + Hydroquinone (R01868, EC 1.3.5.2). Catalysed by dihydroorotate dehydrogenase: NHU_02573.
5) Orotate + 5-Phospho-alpha-D-ribose 1-diphosphate => Orotidine 5'-phosphate. Orotidine 5'-phosphate + Diphosphate <=> Orotate + 5-Phospho-alpha-D-ribose 1-diphosphate (R01870, EC 2.4.2.10). Catalysed by orotate phosphoribosyltransferase: pyrE (NHU_02162).
6) Orotidine 5'-phosphate => UMP. Orotidine 5'-phosphate <=> UMP + CO2 (R00965, EC 4.1.1.23). Catalysed by orotidine-5'-phosphate decarboxylase: pyrF (NHU_03697).

Reaction sequence 15 (genes listed for only part of it)
1) Chorismate <=> 4-Hydroxybenzoate. Reaction R01302. No gene is listed for this step.
2) 4-Hydroxybenzoate + all-trans-Polyprenyl diphosphate => 4-Hydroxy-3-polyprenylbenzoate. all-trans-Polyprenyl diphosphate + 4-Hydroxybenzoate <=> 4-Hydroxy-3-polyprenylbenzoate + Diphosphate (R05000, EC 2.5.1.39). Catalysed by 4-hydroxybenzoate polyprenyltransferase: ubiA (NHU_01025).
3) 4-Hydroxy-3-polyprenylbenzoate => 2-Polyprenylphenol. Reaction R04985. No gene is listed for this step.
4) 2-Polyprenylphenol => 2-Polyprenyl-6-hydroxyphenol. 2-Polyprenylphenol + Prephenate + Acceptor <=> 2-Polyprenyl-6-hydroxyphenol + Phenylpyruvate + CO2 + Reduced acceptor (R13439, EC 1.97.1.15). Catalysed by 2-(all-trans-polyprenyl)phenol 6-hydroxylase (prephenate) UbiU: NHU_01006; 2-(all-trans-polyprenyl)phenol 6-hydroxylase (prephenate) UbiV: NHU_01007.
5) 2-Polyprenyl-6-hydroxyphenol => 2-Polyprenyl-6-methoxyphenol. 2-Polyprenyl-6-hydroxyphenol + S-Adenosyl-L-methionine <=> 2-Polyprenyl-6-methoxyphenol + S-Adenosyl-L-homocysteine (R08769, EC 2.1.1.222). Catalysed by 2-polyprenyl-6-hydroxyphenyl methylase / 3-demethylubiquinone-9 3-methyltransferase: ubiG (NHU_04009).
6) 2-Polyprenyl-6-methoxyphenol => 2-Methoxy-6-all-trans-polyprenyl-1,4-benzoquinol. 2-Polyprenyl-6-methoxyphenol + Prephenate + Acceptor <=> 2-Methoxy-6-all-trans-polyprenyl-1,4-benzoquinol + Phenylpyruvate + CO2 + Reduced acceptor (R13440, EC 1.97.1.15). Catalysed by 2-(all-trans-polyprenyl)phenol 6-hydroxylase (prephenate) UbiU: NHU_01006; 2-(all-trans-polyprenyl)phenol 6-hydroxylase (prephenate) UbiV: NHU_01007.
7) 2-Methoxy-6-all-trans-polyprenyl-1,4-benzoquinol => 5-Methoxy-2-methyl-3-(all-trans-polyprenyl)benzene-1,4-diol. S-Adenosyl-L-methionine + 2-Methoxy-6-all-trans-polyprenyl-1,4-benzoquinol <=> S-Adenosyl-L-homocysteine + 5-Methoxy-2-methyl-3-(all-trans-polyprenyl)benzene-1,4-diol (R09737, EC 2.1.1.201). Catalysed by demethylmenaquinone methyltransferase / 2-methoxy-6-polyprenyl-1,4-benzoquinol methylase: NHU_03601.
8) 5-Methoxy-2-methyl-3-(all-trans-polyprenyl)benzene-1,4-diol => 3-Demethylubiquinol. 5-Methoxy-2-methyl-3-(all-trans-polyprenyl)benzene-1,4-diol + Prephenate + Acceptor <=> 3-Demethylubiquinol + Phenylpyruvate + CO2 + Reduced acceptor (R13441, EC 1.97.1.15). Catalysed by 2-(all-trans-polyprenyl)phenol 6-hydroxylase (prephenate) UbiU: NHU_01006; 2-(all-trans-polyprenyl)phenol 6-hydroxylase (prephenate) UbiV: NHU_01007.
9) 3-Demethylubiquinol => Ubiquinol. S-Adenosyl-L-methionine + 3-Demethylubiquinol <=> S-Adenosyl-L-homocysteine + Ubiquinol (R12657, EC 2.1.1.64). Catalysed by 2-polyprenyl-6-hydroxyphenyl methylase / 3-demethylubiquinone-9 3-methyltransferase: ubiG.

Reaction sequence 16 (genes listed for only part of it)
1) D-Erythrose 4-phosphate <=> 4-Phospho-D-erythronate. Reaction R01825. No gene is listed for this step.
2) 4-Phospho-D-erythronate <=> 2-Oxo-3-hydroxy-4-phosphobutanoate. Reaction R04210. No gene is listed for this step.
3) 2-Oxo-3-hydroxy-4-phosphobutanoate <=> O-Phospho-4-hydroxy-L-threonine. O-Phospho-4-hydroxy-L-threonine + 2-Oxoglutarate <=> 2-Oxo-3-hydroxy-4-phosphobutanoate + L-Glutamate (R05085, EC 2.6.1.52). Catalysed by phosphoserine aminotransferase: NHU_03830.
4) O-Phospho-4-hydroxy-L-threonine => 2-Amino-3-oxo-4-phosphonooxybutyrate. O-Phospho-4-hydroxy-L-threonine + NAD+ <=> 2-Amino-3-oxo-4-phosphonooxybutyrate + NADH + H+ (R05681, EC 1.1.1.262). Catalysed by 4-hydroxythreonine-4-phosphate dehydrogenase: pdxA (NHU_02719).
5) 2-Amino-3-oxo-4-phosphonooxybutyrate => 3-Amino-2-oxopropyl phosphate. 2-Amino-3-oxo-4-phosphonooxybutyrate <=> 3-Amino-2-oxopropyl phosphate + CO2 (R07406, EC 1.1.1.262). Catalysed by 4-hydroxythreonine-4-phosphate dehydrogenase: pdxA.
6) 3-Amino-2-oxopropyl phosphate => Pyridoxine phosphate. 3-Amino-2-oxopropyl phosphate + 1-Deoxy-D-xylulose 5-phosphate <=> Pyridoxine phosphate + Orthophosphate + 2 H2O (R05838, EC 2.6.99.2). Catalysed by pyridoxine 5-phosphate synthase: pdxJ (NHU_03846).
7) Pyridoxine phosphate => Pyridoxal phosphate. Pyridoxine phosphate + Oxygen <=> Hydrogen peroxide + Pyridoxal phosphate (R00278, EC 1.4.3.5). Catalysed by pyridoxamine 5'-phosphate oxidase: NHU_02693.

Reaction sequence 17 (genes listed for only part of it)
1) L-Valine <=> 3-Methyl-2-oxobutanoic acid. L-Valine + 2-Oxoglutarate <=> 3-Methyl-2-oxobutanoic acid + L-Glutamate (R01214, EC 2.6.1.42). Catalysed by branched-chain amino acid aminotransferase: NHU_00755, ilvE (NHU_03971).
2) 3-Methyl-2-oxobutanoic acid => 2-Dehydropantoate. 5,10-Methylenetetrahydrofolate + 3-Methyl-2-oxobutanoic acid + H2O <=> Tetrahydrofolate + 2-Dehydropantoate (R01226, EC 2.1.2.11). Catalysed by 3-methyl-2-oxobutanoate hydroxymethyltransferase: panB (NHU_03372).
3) 2-Dehydropantoate => (R)-Pantoate. (R)-Pantoate + NADP+ <=> 2-Dehydropantoate + NADPH + H+ (R02472, EC 1.1.1.169). Catalysed by 2-dehydropantoate 2-reductase: apbA2 (NHU_01914).
4) New starting compound: L-Aspartate => beta-Alanine. Reaction R00489. No gene is listed for this step.
5) (R)-Pantoate + beta-Alanine => Pantothenate. ATP + (R)-Pantoate + beta-Alanine <=> AMP + Diphosphate + Pantothenate (R02473, EC 6.3.2.1). Catalysed by pantoate--beta-alanine ligase: panC (NHU_03371).

Reaction sequence 18 (genes listed for only part of it)
1) Glycine + NAD+ => ADP-5-ethyl-4-methylthiazole-2-carboxylate. Reaction R12026. No gene is listed for this step.
2) ADP-5-ethyl-4-methylthiazole-2-carboxylate => 2-(2-Carboxy-4-methylthiazol-5-yl)ethyl phosphate. Reaction R10711. No gene is listed for this step.
3) New starting compound: Aminoimidazole ribotide => 4-Amino-2-methyl-5-(phosphooxymethyl)pyrimidine. Aminoimidazole ribotide + S-Adenosyl-L-methionine <=> 4-Amino-2-methyl-5-(phosphooxymethyl)pyrimidine + 5'-Deoxyadenosine + L-Methionine + Formate + CO (R03472, EC 4.1.99.17). Catalysed by phosphomethylpyrimidine synthase: NHU_00503.
4) 4-Amino-2-methyl-5-(phosphooxymethyl)pyrimidine => 4-Amino-5-hydroxymethyl-2-methylpyrimidine diphosphate. ATP + 4-Amino-2-methyl-5-(phosphooxymethyl)pyrimidine <=> ADP + 4-Amino-5-hydroxymethyl-2-methylpyrimidine diphosphate (R04509, EC 2.7.4.7). Catalysed by hydroxymethylpyrimidine/phosphomethylpyrimidine kinase: thiD (NHU_01552).
5) 4-Amino-5-hydroxymethyl-2-methylpyrimidine diphosphate + 2-(2-Carboxy-4-methylthiazol-5-yl)ethyl phosphate => Thiamin monophosphate. 4-Amino-5-hydroxymethyl-2-methylpyrimidine diphosphate + 2-(2-Carboxy-4-methylthiazol-5-yl)ethyl phosphate <=> Thiamin monophosphate + Diphosphate + CO2 (R10712, EC 2.5.1.3). Catalysed by thiamine-phosphate pyrophosphorylase: NHU_02412, NHU_02528.
6) Thiamin monophosphate => Thiamin diphosphate. Reaction R00617. No gene is listed for this step.

Further reactions
- Demethylmenaquinol => Menaquinol. Demethylmenaquinol + S-Adenosyl-L-methionine <=> Menaquinol + S-Adenosyl-L-homocysteine (R09736, EC 2.1.1.163). Catalysed by demethylmenaquinone methyltransferase / 2-methoxy-6-polyprenyl-1,4-benzoquinol methylase: NHU_03601.
- 2-Polyprenyl-6-methoxyphenol => 2-Methoxy-6-all-trans-polyprenyl-1,4-benzoquinol. 2-Polyprenyl-6-methoxyphenol + Oxygen <=> 2-Methoxy-6-all-trans-polyprenyl-1,4-benzoquinol + H2O (R12658, EC 1.14.13.-). Catalysed by 2-octaprenyl-6-methoxyphenol hydroxylase: NHU_00231, NHU_00990.
- Coproporphyrin III => Fe-coproporphyrin III. Fe-coproporphyrin III + 2 H+ <=> Coproporphyrin III + Fe2+ (R11329, EC 4.99.1.9). Catalysed by protoporphyrin/coproporphyrin ferrochelatase: hemH.
- L-Formylkynurenine => L-Kynurenine. L-Formylkynurenine + H2O <=> Formate + L-Kynurenine (R01959, EC 3.5.1.9). Catalysed by arylformamidase: NHU_03381.
- 3-Hydroxy-L-kynurenine => 3-Hydroxyanthranilate. 3-Hydroxy-L-kynurenine + H2O <=> 3-Hydroxyanthranilate + L-Alanine (R02668, EC 3.7.1.3). Catalysed by kynureninase: kynU (NHU_01379).
- Nicotinate D-ribonucleotide => Deamino-NAD+. ATP + Nicotinate D-ribonucleotide <=> Diphosphate + Deamino-NAD+ (R03005, EC 2.7.7.18). Catalysed by nicotinate-nucleotide adenylyltransferase: nadD (NHU_02880).
- Deamino-NAD+ => NAD+. ATP + Deamino-NAD+ + Ammonia <=> AMP + Diphosphate + NAD+ (R00189, EC 6.3.1.5). Catalysed by NAD+ synthase: nadE (NHU_01131).
- Glycine => Iminoglycine. Glycine + Oxygen <=> Iminoglycine + Hydrogen peroxide (R07463, EC 1.4.3.19). Catalysed by glycine oxidase: NHU_03881.
- Glycine => 5-Aminolevulinate. Succinyl-CoA + Glycine <=> 5-Aminolevulinate + CoA + CO2 (R00830, EC 2.3.1.37). Catalysed by 5-aminolevulinate synthase: NHU_02973.
- Sirohydrochlorin => Siroheme. Siroheme + 2 H+ <=> Fe2+ + Sirohydrochlorin (R02864, EC 4.99.1.4). Catalysed by uroporphyrin-III C-methyltransferase / precorrin-2 dehydrogenase / sirohydrochlorin ferrochelatase: NHU_02414.
- 7,8-Dihydroneopterin => 6-(Hydroxymethyl)-7,8-dihydropterin. 7,8-Dihydroneopterin <=> Glycolaldehyde + 6-(Hydroxymethyl)-7,8-dihydropterin (R03504, EC 4.1.2.25). Catalysed by 7,8-dihydroneopterin aldolase/epimerase/oxygenase: NHU_00981.
- 6-(Hydroxymethyl)-7,8-dihydropterin => Dihydropteroate. 6-(Hydroxymethyl)-7,8-dihydropterin + 4-Aminobenzoate <=> Dihydropteroate + H2O (R03066, EC 2.5.1.15). Catalysed by dihydropteroate synthase: folP (NHU_00982).
- 6-Hydroxymethyl-7,8-dihydropterin diphosphate => Dihydropteroate. 6-Hydroxymethyl-7,8-dihydropterin diphosphate + 4-Aminobenzoate <=> Diphosphate + Dihydropteroate (R03067, EC 2.5.1.15). Catalysed by dihydropteroate synthase: folP.
- Dihydropteroate => Dihydrofolate. ATP + Dihydropteroate + L-Glutamate <=> ADP + Orthophosphate + Dihydrofolate (R02237, EC 6.3.2.12, 6.3.2.17). Catalysed by dihydrofolate synthase / folylpolyglutamate synthase: NHU_03918.
- D-Glucose 1-phosphate => UDP-glucose. UTP + D-Glucose 1-phosphate <=> Diphosphate + UDP-glucose (R00289, EC 2.7.7.9). Catalysed by UTP--glucose-1-phosphate uridylyltransferase: NHU_01308, NHU_03991.
- UDP-glucose => UDP-glucuronate. UDP-glucose + H2O + 2 NAD+ <=> UDP-glucuronate + 2 NADH + 2 H+ (R00286, EC 1.1.1.22). Catalysed by UDPglucose 6-dehydrogenase: NHU_00290.
- Thiamin monophosphate => Thiamine. Thiamin monophosphate + H2O <=> Thiamine + Orthophosphate (R02135, EC 3.1.3.1). Catalysed by alkaline phosphatase: NHU_02480.
- Thiamine => Thiamin diphosphate. ATP + Thiamine <=> AMP + Thiamin diphosphate (R00619, EC 2.7.6.2). Catalysed by thiamine pyrophosphokinase: NHU_00369.
- Pimeloyl-[acyl-carrier protein] => 8-Amino-7-oxononanoate. Pimeloyl-[acyl-carrier protein] + L-Alanine <=> 8-Amino-7-oxononanoate + Acyl-carrier protein + CO2 (R10124, EC 2.3.1.47). Catalysed by 8-amino-7-oxononanoate synthase: NHU_00598.
- Pimeloyl-CoA => 8-Amino-7-oxononanoate. Pimeloyl-CoA + L-Alanine <=> 8-Amino-7-oxononanoate + CoA + CO2 (R03210, EC 2.3.1.47). Catalysed by 8-amino-7-oxononanoate synthase: NHU_00598.
- 3-Aminopropanal => beta-Alanine. 3-Aminopropanal + NAD+ + H2O <=> beta-Alanine + NADH + H+ (R00904, EC 1.2.1.3). Catalysed by aldehyde dehydrogenase (NAD+): NHU_00616, NHU_01525, NHU_03367, NHU_03378.
- 7,8-Dihydroneopterin 3'-triphosphate => 7,8-Dihydroneopterin. 7,8-Dihydroneopterin 3'-triphosphate + 3 H2O <=> 7,8-Dihydroneopterin + 3 Orthophosphate (R04620, EC 3.1.3.1). Catalysed by alkaline phosphatase: NHU_02480.
- Phylloquinone => Phylloquinol. Phylloquinone + NADH + H+ <=> Phylloquinol + NAD+ (R03816, EC 1.6.5.2). Catalysed by NAD(P)H dehydrogenase (quinone): NHU_03339; NAD(P)H dehydrogenase (quinone): NHU_01132.
- Heme O => Heme A. Heme O + H2O + 2 Acceptor <=> Heme A + 2 Reduced acceptor (R07412, EC 1.17.99.9). Catalysed by heme a synthase: ctaA (NHU_02526).
- GTP => 7,8-Dihydroneopterin 3'-triphosphate. GTP + H2O <=> 7,8-Dihydroneopterin 3'-triphosphate + Formate (R00424, EC 3.5.4.16). Catalysed by GTP cyclohydrolase IB: NHU_00974.
- 4-Methyl-5-(2-phosphooxyethyl)thiazole + 4-Amino-5-hydroxymethyl-2-methylpyrimidine diphosphate => Thiamin monophosphate. 4-Amino-5-hydroxymethyl-2-methylpyrimidine diphosphate + 4-Methyl-5-(2-phosphooxyethyl)thiazole <=> Diphosphate + Thiamin monophosphate (R03223, EC 2.5.1.3). Catalysed by thiamine-phosphate pyrophosphorylase: NHU_02412, NHU_02528.
- Menaquinone => Menaquinol. Menaquinone + H+ + NADH <=> Menaquinol + NAD+ (R02964, EC 1.6.5.2). Catalysed by NAD(P)H dehydrogenase (quinone): NHU_03339; NAD(P)H dehydrogenase (quinone): NHU_01132.
- NAD+ => NADP+. ATP + NAD+ <=> ADP + NADP+ (R00104, EC 2.7.1.23). Catalysed by NAD+ kinase: ppnK (NHU_01221).
- Tetrahydrofolate <=> THF-L-glutamate. ATP + Tetrahydrofolate + L-Glutamate <=> ADP + Orthophosphate + THF-L-glutamate (R00942, EC 6.3.2.17). Catalysed by dihydrofolate synthase / folylpolyglutamate synthase: NHU_03918.
- UDP-glucuronate <=> UDP-D-galacturonate (R01385, EC 5.1.3.6). Catalysed by UDP-glucuronate 4-epimerase: lspL2 (NHU_02776).
- 4-Amino-5-hydroxymethyl-2-methylpyrimidine => 4-Amino-2-methyl-5-(phosphooxymethyl)pyrimidine. ATP + 4-Amino-5-hydroxymethyl-2-methylpyrimidine <=> ADP + 4-Amino-2-methyl-5-(phosphooxymethyl)pyrimidine (R03471, EC 2.7.1.49). Catalysed by hydroxymethylpyrimidine/phosphomethylpyrimidine kinase: thiD.
- 5-(2-Hydroxyethyl)-4-methylthiazole => 4-Methyl-5-(2-phosphooxyethyl)thiazole. ATP + 5-(2-Hydroxyethyl)-4-methylthiazole <=> ADP + 4-Methyl-5-(2-phosphooxyethyl)thiazole (R04448, EC 2.7.1.50). Catalysed by hydroxyethylthiazole kinase: NHU_02411.
- Enzyme N6-(dihydrolipoyl)lysine <=> Enzyme N6-(lipoyl)lysine. Enzyme N6-(dihydrolipoyl)lysine + NAD+ <=> Enzyme N6-(lipoyl)lysine + NADH + H+ (R07618, EC 1.8.1.4). Catalysed by dihydrolipoyl dehydrogenase: NHU_02181, lpd2 (NHU_03240).
- Pyridoxal <=> Pyridoxal phosphate. ATP + Pyridoxal <=> ADP + Pyridoxal phosphate (R00174, EC 2.7.1.35). Catalysed by pyridoxine kinase: NHU_00535, NHU_01453.
- L-Methionine => S-Adenosyl-L-methionine. Orthophosphate + Diphosphate + S-Adenosyl-L-methionine <=> ATP + L-Methionine + H2O (R00177, EC 2.5.1.6). Catalysed by S-adenosylmethionine synthetase: NHU_00541, NHU_01061.
- Nicotinamide => Nicotinate. Nicotinamide + H2O <=> Nicotinate + Ammonia (R01268, EC 3.5.1.19). Catalysed by nicotinamidase/pyrazinamidase: pncA (NHU_03631).
- Nicotinate => Nicotinate D-ribonucleotide. Nicotinate D-ribonucleotide + Diphosphate + ADP + Orthophosphate <=> Nicotinate + 5-Phospho-alpha-D-ribose 1-diphosphate + ATP + H2O + H+ (R01724, EC 6.3.4.21). Catalysed by nicotinate phosphoribosyltransferase: pncB (NHU_03630).
- Cob(I)alamin => Cobamide coenzyme. ATP + Cob(I)alamin <=> Triphosphate + Cobamide coenzyme (R01492, EC 2.5.1.17). Catalysed by cob(I)alamin adenosyltransferase: cobO.
- Pyridoxine <=> Pyridoxine phosphate. ATP + Pyridoxine <=> ADP + Pyridoxine phosphate (R01909, EC 2.7.1.35). Catalysed by pyridoxine kinase: NHU_00535, NHU_01453.
- L-Cysteine => [Enzyme]-S-sulfanylcysteine. [Enzyme]-cysteine + L-Cysteine <=> [Enzyme]-S-sulfanylcysteine + L-Alanine (R07460, EC 2.8.1.7). Catalysed by cysteine desulfurase: nifS (NHU_02398).
- Reduced FMN => Dimethylbenzimidazole. Reduced FMN + Oxygen <=> Dimethylbenzimidazole + D-Erythrose 4-phosphate + H2O (R09083, EC 1.13.11.79). Catalysed by 5,6-dimethylbenzimidazole synthase: bluB (NHU_03432).
- THF-polyglutamate <=> THF-polyglutamate. ATP + THF-polyglutamate(n) + L-Glutamate <=> ADP + Orthophosphate + THF-polyglutamate(n+1) (R04241, EC 6.3.2.17). Catalysed by dihydrofolate synthase / folylpolyglutamate synthase: NHU_03918.

Other genes on the map
- NHU_03850: 2-amino-4-hydroxy-6-hydroxymethyldihydropteridine pyrophosphokinase [K00950; EC 2.7.6.3]
- NHU_01005: hypothetical protein [K24843]

This pathway is Biosynthesis of cofactors - Rhodovulum sulfidophilum.
KEGG pathway rsu01240

Modules complete in this genome
- Adenine ribonucleotide biosynthesis, IMP => ADP,ATP (M00049)
- Pyrimidine ribonucleotide biosynthesis, UMP => UDP/UTP,CDP/CTP (M00052)
- C1-unit interconversion, prokaryotes (M00140)
- Glutathione biosynthesis, glutamate => glutathione (M00118)
- Coenzyme A biosynthesis, pantothenate => CoA (M00120)
- Cobalamin biosynthesis, cobyrinate a,c-diamide => cobalamin (M00122)
- Lipoic acid biosynthesis, plants and bacteria, octanoyl-ACP => dihydrolipoyl-E2/H (M00881)
- Molybdenum cofactor biosynthesis, GTP => molybdenum cofactor (M00880)
